# Cardiolipin Biosynthesis CL(12:0(3-OH)/10:0/12:0(3-OH)/10:0) (SMP0676827)

Organism: Acidaminococcus intestini RyC-MR95
Category: Metabolite Pathway / Metabolic
Propagated by homology from SMP0641367

## Description
Phospholipids are membrane components in E. coli. The major phospholipids of E. coli are phosphatidylethanolamine, phosphatidylglycerol, and cardiolipin. All phospholipids contain sn-glycerol-3-phosphate esterified with fatty acids at the sn-1 and sn-2 positions. The reaction starts from a glycerone phosphate (dihydroxyacetone phosphate) produced in glycolysis. The glycerone phosphate is transformed into an sn-glycerol 3-phosphate (glycerol 3 phosphate) by NADPH-driven glycerol-3-phosphate dehydrogenase. sn-Glycerol 3-phosphate is transformed to a 1-acyl-sn-glycerol 3-phosphate (lysophosphatidic acid). This can be achieved by an sn-glycerol-3-phosphate acyltransferase that interacts either with a long-chain acyl-CoA or with an acyl-[acp]. The 1-acyl-sn-glycerol 3-phosphate is transformed into a 1,2-diacyl-sn-glycerol 3-phosphate (phosphatidic acid) through a 1-acylglycerol-3-phosphate O-acyltransferase. This compound is then converted into a CPD-diacylglycerol through a CTP phosphatidate cytididyltransferase. CPD-diacylglycerol can be transformed either into an L-1-phosphatidylserine or an L-1-phosphatidylglycerol-phosphate through a phosphatidylserine synthase or a phosphatidylglycerophosphate synthase, respectively. The L-1-phosphatidylserine transforms into L-1-phosphatidylethanolamine through a phosphatidylserine decarboxylase. On the other hand, L-1-phosphatidylglycerol-phosphate gets transformed into an L-1-phosphatidyl-glycerol through a phosphatidylglycerophosphatase. These 2 products combine to produce a cardiolipin and an ethanolamine. The L-1 phosphatidyl-glycerol can also interact with cardiolipin synthase resulting in a glycerol and a cardiolipin.